Cardiolipin Biosynthesis CL(18:1(9Z)/18:2(9Z,12Z)/22:5(4Z,7Z,10Z,13Z,16Z)/18:2(9Z,12Z)) (SMP0029118, PW029995)

Organism: Homo sapiens
Category: Metabolic

Description
Cardiolipin (CL) is an important component of the inner mitochondrial membrane where it constitutes about 20% of the total lipid composition. It is essential for the optimal function of numerous enzymes that are involved in mitochondrial energy metabolism. (Wikipedia) Cardiolipin biosynthesis occurs mainly in the mitochondria, but there also exists an alternative synthesis route for CDP-diacylglycerol that takes place in the endoplasmic reticulum. This second route may supplement this pathway. All membrane-localized enzymes are coloured dark green in the image. First, dihydroxyacetone phosphate (or glycerone phosphate) from glycolysis is used by the cytosolic enzyme glycerol-3-phosphate dehydrogenase [NAD(+)] to synthesize sn-glycerol 3-phosphate. Second, the mitochondrial outer membrane enzyme glycerol-3-phosphate acyltransferase esterifies an acyl-group to the sn-1 position of sn-glycerol 3-phosphate to form 1-acyl-sn-glycerol 3-phosphate (lysophosphatidic acid or LPA). Third, the enzyme 1-acyl-sn-glycerol-3-phosphate acyltransferase converts LPA into phosphatidic acid (PA or 1,2-diacyl-sn-glycerol 3-phosphate) by esterifying an acyl-group to the sn-2 position of the glycerol backbone. PA is then transferred to the inner mitochondrial membrane to continue cardiolipin synthesis. Fourth, magnesium-dependent phosphatidate cytidylyltransferase catalyzes the conversion of PA into CDP-diacylglycerol. Fifth, CDP-diacylglycerol--glycerol-3-phosphate 3-phosphatidyltransferase synthesizes phosphatidylglycerophosphate (PGP). Sixth, phosphatidylglycerophosphatase and protein-tyrosine phosphatase dephosphorylates PGP to form phosphatidylglycerol (PG). Last, cardiolipin synthase catalyzes the synthesis of cardiolipin by transferring a phosphatidyl group from a second CDP-diacylglycerol to PG. It requires a divalent metal cation cofactor.

Proteins
Phosphatidate cytidylyltransferase 2 (CDS2, O95674); Cardiolipin synthase (CRLS1, Q9UJA2); CDP-diacylglycerol--glycerol-3-phosphate 3-phosphatidyltransferase, mitochondrial (PGS1, Q32NB8); Glycerol-3-phosphate acyltransferase 1, mitochondrial (GPAM, Q9HCL2); Glycerol-3-phosphate dehydrogenase [NAD(+)], cytoplasmic (GPD1, P21695); Phosphatidylglycerophosphatase and protein-tyrosine phosphatase 1 (PTPMT1, Q8WUK0); 1-acyl-sn-glycerol-3-phosphate acyltransferase epsilon (AGPAT5, Q9NUQ2)

Metabolites
CDP-DG(18:1(9Z)/18:2(9Z,12Z)); CDP-DG(22:5(4Z,7Z,10Z,13Z,16Z)/18:2(9Z,12Z)); CL(18:1(9Z)/18:2(9Z,12Z)/22:5(4Z,7Z,10Z,13Z,16Z)/18:2(9Z,12Z)); Coenzyme A; Cytidine monophosphate; Cytidine triphosphate; Dihydroxyacetone phosphate; Glycerol 3-phosphate; Hydrogen Ion; LPA(18:1(9Z)/0:0); Linoleoyl-CoA; NAD; NADH; Oleoyl-CoA; PA(18:1(9Z)/18:2(9Z,12Z)); PG(18:1(9Z)/18:2(9Z,12Z)); PGP(18:1(9Z)/18:2(9Z,12Z)); Phosphate; Pyrophosphate; Water

Reactions and transport
1. NADH + Dihydroxyacetone phosphate + Hydrogen Ion => NAD + Glycerol 3-phosphate; catalysed by Glycerol-3-phosphate dehydrogenase [NAD(+)], cytoplasmic (GPD1)
2. Oleoyl-CoA + Glycerol 3-phosphate => Coenzyme A + LPA(18:1(9Z)/0:0); catalysed by Glycerol-3-phosphate acyltransferase 1, mitochondrial (GPAM)
3. Linoleoyl-CoA + LPA(18:1(9Z)/0:0) => Coenzyme A + PA(18:1(9Z)/18:2(9Z,12Z)); catalysed by 1-acyl-sn-glycerol-3-phosphate acyltransferase epsilon (AGPAT5)
4. Cytidine triphosphate + PA(18:1(9Z)/18:2(9Z,12Z)) => CDP-DG(18:1(9Z)/18:2(9Z,12Z)) + Pyrophosphate; catalysed by Phosphatidate cytidylyltransferase 2 (CDS2); EC 2.7.7.41
5. CDP-DG(18:1(9Z)/18:2(9Z,12Z)) + Glycerol 3-phosphate => Cytidine monophosphate + PGP(18:1(9Z)/18:2(9Z,12Z)); catalysed by CDP-diacylglycerol--glycerol-3-phosphate 3-phosphatidyltransferase, mitochondrial (PGS1); EC 2.7.8.5
6. Water + PGP(18:1(9Z)/18:2(9Z,12Z)) => PG(18:1(9Z)/18:2(9Z,12Z)) + Phosphate; catalysed by Phosphatidylglycerophosphatase and protein-tyrosine phosphatase 1 (PTPMT1)
7. PG(18:1(9Z)/18:2(9Z,12Z)) + CDP-DG(22:5(4Z,7Z,10Z,13Z,16Z)/18:2(9Z,12Z)) => Cytidine monophosphate + CL(18:1(9Z)/18:2(9Z,12Z)/22:5(4Z,7Z,10Z,13Z,16Z)/18:2(9Z,12Z)); catalysed by Cardiolipin synthase (CRLS1)

Linked pathways
Glycolysis via Dihydroxyacetone phosphate

References
PMID 16678169, PMID 21173190, PMID 22409430, PMID 18238778, PMID 16460752, PMID 24549054, PMID 7772607, PMID 14702039, PMID 17974005